A KEGG organism pathway
Organism: Malania oleifera (Eukaryotes > Plants > Eudicots > Ximeniaceae) (part 1 of 13)
The steps and any description are KEGG's general ones. This genome's genes are matched to them by orthology.

## Reaction sequence 1
1. Acetyl-[acyl-carrier protein] + Malonyl-[acyl-carrier protein] <=> Acetoacetyl-[acp]. Acetyl-[acyl-carrier protein] + Malonyl-[acyl-carrier protein] <=> Acetoacetyl-[acp] + CO2 + Acyl-carrier protein (R04355, EC 2.3.1.179). Catalysed by 3-oxoacyl-[acyl-carrier-protein] synthase II: 131144991, 131148550, 131157005, 131157367, 131163622.
2. Acetoacetyl-[acp] <=> (3R)-3-Hydroxybutanoyl-[acyl-carrier protein]. (3R)-3-Hydroxybutanoyl-[acyl-carrier protein] + NADP+ <=> Acetoacetyl-[acp] + NADPH + H+ (R04533, EC 1.1.1.100). Catalysed by 3-oxoacyl-[acyl-carrier protein] reductase: 131144704, 131154875, 131159343.
3. (3R)-3-Hydroxybutanoyl-[acyl-carrier protein] <=> But-2-enoyl-[acyl-carrier protein]. (3R)-3-Hydroxybutanoyl-[acyl-carrier protein] <=> But-2-enoyl-[acyl-carrier protein] + H2O (R04428, EC 4.2.1.59). Catalysed by 3-hydroxyacyl-[acyl-carrier-protein] dehydratase: 131159327.
4. But-2-enoyl-[acyl-carrier protein] <=> Butyryl-[acp]. Butyryl-[acp] + NAD+ <=> But-2-enoyl-[acyl-carrier protein] + NADH + H+ (R04429, EC 1.3.1.9). Catalysed by enoyl-[acyl-carrier protein] reductase I: 131147678, 131165022, 131165026. Alternatively: Butyryl-[acp] + NADP+ <=> But-2-enoyl-[acyl-carrier protein] + NADPH + H+ (R04430, EC 1.3.1.10, 1.3.1.-). Catalysed by enoyl-[acyl-carrier protein] reductase I: 131147678, 131165022, 131165026; mitochondrial enoyl-[acyl-carrier protein] reductase / trans-2-enoyl-CoA reductase: 131148860.
5. Butyryl-[acp] + Malonyl-[acyl-carrier protein] <=> 3-Oxohexanoyl-[acp]. Butyryl-[acp] + Malonyl-[acyl-carrier protein] <=> 3-Oxohexanoyl-[acp] + CO2 + Acyl-carrier protein (R04952, EC 2.3.1.179). Catalysed by 3-oxoacyl-[acyl-carrier-protein] synthase II: 131144991, 131148550, 131157005, 131157367, 131163622.
6. 3-Oxohexanoyl-[acp] <=> (3R)-3-Hydroxyhexanoyl-[acyl-carrier protein]. (3R)-3-Hydroxyhexanoyl-[acyl-carrier protein] + NADP+ <=> 3-Oxohexanoyl-[acp] + NADPH + H+ (R04953, EC 1.1.1.100). Catalysed by 3-oxoacyl-[acyl-carrier protein] reductase: 131144704, 131154875, 131159343.
7. (3R)-3-Hydroxyhexanoyl-[acyl-carrier protein] <=> trans-Hex-2-enoyl-[acp]. (3R)-3-Hydroxyhexanoyl-[acyl-carrier protein] <=> trans-Hex-2-enoyl-[acp] + H2O (R04954, EC 4.2.1.59). Catalysed by 3-hydroxyacyl-[acyl-carrier-protein] dehydratase: 131159327.
8. trans-Hex-2-enoyl-[acp] <=> Hexanoyl-[acp]. Hexanoyl-[acp] + NAD+ <=> trans-Hex-2-enoyl-[acp] + NADH + H+ (R04955, EC 1.3.1.9). Catalysed by enoyl-[acyl-carrier protein] reductase I: 131147678, 131165022, 131165026. Alternatively: Hexanoyl-[acp] + NADP+ <=> trans-Hex-2-enoyl-[acp] + NADPH + H+ (R04956, EC 1.3.1.10, 1.3.1.-). Catalysed by enoyl-[acyl-carrier protein] reductase I: 131147678, 131165022, 131165026; mitochondrial enoyl-[acyl-carrier protein] reductase / trans-2-enoyl-CoA reductase: 131148860.
9. Hexanoyl-[acp] + Malonyl-[acyl-carrier protein] <=> 3-Oxooctanoyl-[acp]. Hexanoyl-[acp] + Malonyl-[acyl-carrier protein] <=> 3-Oxooctanoyl-[acp] + CO2 + Acyl-carrier protein (R04957, EC 2.3.1.179). Catalysed by 3-oxoacyl-[acyl-carrier-protein] synthase II: 131144991, 131148550, 131157005, 131157367, 131163622.
10. 3-Oxooctanoyl-[acp] <=> (3R)-3-Hydroxyoctanoyl-[acyl-carrier protein]. (3R)-3-Hydroxyoctanoyl-[acyl-carrier protein] + NADP+ <=> 3-Oxooctanoyl-[acp] + NADPH + H+ (R04536, EC 1.1.1.100). Catalysed by 3-oxoacyl-[acyl-carrier protein] reductase: 131144704, 131154875, 131159343.
11. (3R)-3-Hydroxyoctanoyl-[acyl-carrier protein] <=> trans-Oct-2-enoyl-[acp]. (3R)-3-Hydroxyoctanoyl-[acyl-carrier protein] <=> trans-Oct-2-enoyl-[acp] + H2O (R04537, EC 4.2.1.59). Catalysed by 3-hydroxyacyl-[acyl-carrier-protein] dehydratase: 131159327.
12. trans-Oct-2-enoyl-[acp] <=> Octanoyl-[acp]. Octanoyl-[acp] + NAD+ <=> trans-Oct-2-enoyl-[acp] + NADH + H+ (R04958, EC 1.3.1.9). Catalysed by enoyl-[acyl-carrier protein] reductase I: 131147678, 131165022, 131165026. Alternatively: Octanoyl-[acp] + NADP+ <=> trans-Oct-2-enoyl-[acp] + NADPH + H+ (R04959, EC 1.3.1.10, 1.3.1.-). Catalysed by enoyl-[acyl-carrier protein] reductase I: 131147678, 131165022, 131165026; mitochondrial enoyl-[acyl-carrier protein] reductase / trans-2-enoyl-CoA reductase: 131148860.
13. Octanoyl-[acp] + Malonyl-[acyl-carrier protein] <=> 3-Oxodecanoyl-[acp]. Octanoyl-[acp] + Malonyl-[acyl-carrier protein] <=> 3-Oxodecanoyl-[acp] + CO2 + Acyl-carrier protein (R04960, EC 2.3.1.179). Catalysed by 3-oxoacyl-[acyl-carrier-protein] synthase II: 131144991, 131148550, 131157005, 131157367, 131163622.
14. 3-Oxodecanoyl-[acp] <=> (3R)-3-Hydroxydecanoyl-[acyl-carrier protein]. (3R)-3-Hydroxydecanoyl-[acyl-carrier protein] + NADP+ <=> 3-Oxodecanoyl-[acp] + NADPH (R04534, EC 1.1.1.100). Catalysed by 3-oxoacyl-[acyl-carrier protein] reductase: 131144704, 131154875, 131159343.
15. (3R)-3-Hydroxydecanoyl-[acyl-carrier protein] <=> trans-Dec-2-enoyl-[acp]. (3R)-3-Hydroxydecanoyl-[acyl-carrier protein] <=> trans-Dec-2-enoyl-[acp] + H2O (R04535, EC 4.2.1.59). Catalysed by 3-hydroxyacyl-[acyl-carrier-protein] dehydratase: 131159327.
16. trans-Dec-2-enoyl-[acp] <=> Decanoyl-[acp]. Decanoyl-[acp] + NAD+ <=> trans-Dec-2-enoyl-[acp] + NADH + H+ (R04961, EC 1.3.1.9). Catalysed by enoyl-[acyl-carrier protein] reductase I: 131147678, 131165022, 131165026. Alternatively: Decanoyl-[acp] + NADP+ <=> trans-Dec-2-enoyl-[acp] + NADPH + H+ (R04962, EC 1.3.1.10, 1.3.1.-). Catalysed by enoyl-[acyl-carrier protein] reductase I: 131147678, 131165022, 131165026; mitochondrial enoyl-[acyl-carrier protein] reductase / trans-2-enoyl-CoA reductase: 131148860.
17. Decanoyl-[acp] + Malonyl-[acyl-carrier protein] <=> 3-Oxododecanoyl-[acp]. Decanoyl-[acp] + Malonyl-[acyl-carrier protein] <=> 3-Oxododecanoyl-[acp] + CO2 + Acyl-carrier protein (R04963, EC 2.3.1.179). Catalysed by 3-oxoacyl-[acyl-carrier-protein] synthase II: 131144991, 131148550, 131157005, 131157367, 131163622.
18. 3-Oxododecanoyl-[acp] <=> (3R)-3-Hydroxydodecanoyl-[acyl-carrier protein]. (3R)-3-Hydroxydodecanoyl-[acyl-carrier protein] + NADP+ <=> 3-Oxododecanoyl-[acp] + NADPH + H+ (R04964, EC 1.1.1.100). Catalysed by 3-oxoacyl-[acyl-carrier protein] reductase: 131144704, 131154875, 131159343.
19. (3R)-3-Hydroxydodecanoyl-[acyl-carrier protein] <=> trans-Dodec-2-enoyl-[acp]. (3R)-3-Hydroxydodecanoyl-[acyl-carrier protein] <=> trans-Dodec-2-enoyl-[acp] + H2O (R04965, EC 4.2.1.59). Catalysed by 3-hydroxyacyl-[acyl-carrier-protein] dehydratase: 131159327.
20. trans-Dodec-2-enoyl-[acp] <=> Dodecanoyl-[acyl-carrier protein]. Dodecanoyl-[acyl-carrier protein] + NAD+ <=> trans-Dodec-2-enoyl-[acp] + NADH + H+ (R04724, EC 1.3.1.9). Catalysed by enoyl-[acyl-carrier protein] reductase I: 131147678, 131165022, 131165026. Alternatively: Dodecanoyl-[acyl-carrier protein] + NADP+ <=> trans-Dodec-2-enoyl-[acp] + NADPH + H+ (R04725, EC 1.3.1.10, 1.3.1.-). Catalysed by enoyl-[acyl-carrier protein] reductase I: 131147678, 131165022, 131165026; mitochondrial enoyl-[acyl-carrier protein] reductase / trans-2-enoyl-CoA reductase: 131148860.
21. Dodecanoyl-[acyl-carrier protein] + Malonyl-[acyl-carrier protein] <=> 3-Oxotetradecanoyl-[acp]. Dodecanoyl-[acyl-carrier protein] + Malonyl-[acyl-carrier protein] <=> 3-Oxotetradecanoyl-[acp] + CO2 + Acyl-carrier protein (R04726, EC 2.3.1.179). Catalysed by 3-oxoacyl-[acyl-carrier-protein] synthase II: 131144991, 131148550, 131157005, 131157367, 131163622.
22. 3-Oxotetradecanoyl-[acp] <=> (3R)-3-Hydroxytetradecanoyl-[acyl-carrier protein]. (3R)-3-Hydroxytetradecanoyl-[acyl-carrier protein] + NADP+ <=> 3-Oxotetradecanoyl-[acp] + NADPH + H+ (R04566, EC 1.1.1.100). Catalysed by 3-oxoacyl-[acyl-carrier protein] reductase: 131144704, 131154875, 131159343.
23. (3R)-3-Hydroxytetradecanoyl-[acyl-carrier protein] <=> trans-Tetradec-2-enoyl-[acp]. (3R)-3-Hydroxytetradecanoyl-[acyl-carrier protein] <=> trans-Tetradec-2-enoyl-[acp] + H2O (R04568, EC 4.2.1.59). Catalysed by 3-hydroxyacyl-[acyl-carrier-protein] dehydratase: 131159327.
24. trans-Tetradec-2-enoyl-[acp] <=> Tetradecanoyl-[acp]. Tetradecanoyl-[acp] + NAD+ <=> trans-Tetradec-2-enoyl-[acp] + NADH + H+ (R04966, EC 1.3.1.9). Catalysed by enoyl-[acyl-carrier protein] reductase I: 131147678, 131165022, 131165026. Alternatively: Tetradecanoyl-[acp] + NADP+ <=> trans-Tetradec-2-enoyl-[acp] + NADPH + H+ (R04967, EC 1.3.1.10, 1.3.1.-). Catalysed by enoyl-[acyl-carrier protein] reductase I: 131147678, 131165022, 131165026; mitochondrial enoyl-[acyl-carrier protein] reductase / trans-2-enoyl-CoA reductase: 131148860.
25. Tetradecanoyl-[acp] + Malonyl-[acyl-carrier protein] <=> 3-Oxohexadecanoyl-[acp]. Tetradecanoyl-[acp] + Malonyl-[acyl-carrier protein] <=> 3-Oxohexadecanoyl-[acp] + CO2 + Acyl-carrier protein (R04968, EC 2.3.1.179). Catalysed by 3-oxoacyl-[acyl-carrier-protein] synthase II: 131144991, 131148550, 131157005, 131157367, 131163622.
26. 3-Oxohexadecanoyl-[acp] <=> (3R)-3-Hydroxypalmitoyl-[acyl-carrier protein]. (3R)-3-Hydroxypalmitoyl-[acyl-carrier protein] + NADP+ <=> 3-Oxohexadecanoyl-[acp] + NADPH + H+ (R04543, EC 1.1.1.100). Catalysed by 3-oxoacyl-[acyl-carrier protein] reductase: 131144704, 131154875, 131159343.
27. (3R)-3-Hydroxypalmitoyl-[acyl-carrier protein] <=> trans-Hexadec-2-enoyl-[acp]. (3R)-3-Hydroxypalmitoyl-[acyl-carrier protein] <=> trans-Hexadec-2-enoyl-[acp] + H2O (R04544, EC 4.2.1.59). Catalysed by 3-hydroxyacyl-[acyl-carrier-protein] dehydratase: 131159327.
28. trans-Hexadec-2-enoyl-[acp] <=> Hexadecanoyl-[acp]. Hexadecanoyl-[acp] + NAD+ <=> trans-Hexadec-2-enoyl-[acp] + NADH + H+ (R04969, EC 1.3.1.9). Catalysed by enoyl-[acyl-carrier protein] reductase I: 131147678, 131165022, 131165026. Alternatively: Hexadecanoyl-[acp] + NADP+ <=> trans-Hexadec-2-enoyl-[acp] + NADPH + H+ (R04970, EC 1.3.1.10, 1.3.1.-). Catalysed by enoyl-[acyl-carrier protein] reductase I: 131147678, 131165022, 131165026; mitochondrial enoyl-[acyl-carrier protein] reductase / trans-2-enoyl-CoA reductase: 131148860.

## Reaction sequence 2
1. Palmitoyl-CoA <=> trans-Hexadec-2-enoyl-CoA. Palmitoyl-CoA + FAD <=> trans-Hexadec-2-enoyl-CoA + FADH2 (R01279, EC 1.3.3.6). Catalysed by acyl-CoA oxidase: 131148471, 131159470, 131163762, 131168028, 131168218.
2. trans-Hexadec-2-enoyl-CoA <=> (S)-3-Hydroxyhexadecanoyl-CoA. (S)-3-Hydroxyhexadecanoyl-CoA <=> trans-Hexadec-2-enoyl-CoA + H2O (R04738, EC 4.2.1.17). Catalysed by enoyl-CoA hydratase: 131150562; enoyl-CoA hydratase/3-hydroxyacyl-CoA dehydrogenase: 131150774, 131158833.
3. (S)-3-Hydroxyhexadecanoyl-CoA <=> 3-Oxopalmitoyl-CoA. (S)-3-Hydroxyhexadecanoyl-CoA + NAD+ <=> 3-Oxopalmitoyl-CoA + NADH + H+ (R04737, EC 1.1.1.211, 1.1.1.35). Catalysed by enoyl-CoA hydratase/3-hydroxyacyl-CoA dehydrogenase: 131150774, 131158833.
4. 3-Oxopalmitoyl-CoA <=> Tetradecanoyl-CoA + Acetyl-CoA. Tetradecanoyl-CoA + Acetyl-CoA <=> CoA + 3-Oxopalmitoyl-CoA (R03991, EC 2.3.1.16). Catalysed by acetyl-CoA acyltransferase 1: 131152395, 131155544.
5. Tetradecanoyl-CoA <=> trans-Tetradec-2-enoyl-CoA. Tetradecanoyl-CoA + FAD <=> trans-Tetradec-2-enoyl-CoA + FADH2 (R03990, EC 1.3.3.6). Catalysed by acyl-CoA oxidase: 131148471, 131159470, 131163762, 131168028, 131168218.
6. trans-Tetradec-2-enoyl-CoA <=> (S)-3-Hydroxytetradecanoyl-CoA. (S)-3-Hydroxytetradecanoyl-CoA <=> trans-Tetradec-2-enoyl-CoA + H2O (R04740, EC 4.2.1.17). Catalysed by enoyl-CoA hydratase: 131150562; enoyl-CoA hydratase/3-hydroxyacyl-CoA dehydrogenase: 131150774, 131158833.
7. (S)-3-Hydroxytetradecanoyl-CoA <=> 3-Oxotetradecanoyl-CoA. (S)-3-Hydroxytetradecanoyl-CoA + NAD+ <=> 3-Oxotetradecanoyl-CoA + NADH (R04739, EC 1.1.1.211, 1.1.1.35). Catalysed by enoyl-CoA hydratase/3-hydroxyacyl-CoA dehydrogenase: 131150774, 131158833.
8. 3-Oxotetradecanoyl-CoA <=> Lauroyl-CoA + Acetyl-CoA. Lauroyl-CoA + Acetyl-CoA <=> CoA + 3-Oxotetradecanoyl-CoA (R03858, EC 2.3.1.16). Catalysed by acetyl-CoA acyltransferase 1: 131152395, 131155544.
9. Lauroyl-CoA <=> 2-trans-Dodecenoyl-CoA. Lauroyl-CoA + FAD <=> 2-trans-Dodecenoyl-CoA + FADH2 (R03857, EC 1.3.3.6). Catalysed by acyl-CoA oxidase: 131148471, 131159470, 131163762, 131168028, 131168218.
10. 2-trans-Dodecenoyl-CoA <=> (S)-3-Hydroxydodecanoyl-CoA. (S)-3-Hydroxydodecanoyl-CoA <=> 2-trans-Dodecenoyl-CoA + H2O (R04170, EC 4.2.1.17). Catalysed by enoyl-CoA hydratase: 131150562; enoyl-CoA hydratase/3-hydroxyacyl-CoA dehydrogenase: 131150774, 131158833.
11. (S)-3-Hydroxydodecanoyl-CoA <=> 3-Oxododecanoyl-CoA. (S)-3-Hydroxydodecanoyl-CoA + NAD+ <=> 3-Oxododecanoyl-CoA + NADH + H+ (R04741, EC 1.1.1.211, 1.1.1.35). Catalysed by enoyl-CoA hydratase/3-hydroxyacyl-CoA dehydrogenase: 131150774, 131158833.
12. 3-Oxododecanoyl-CoA <=> Decanoyl-CoA + Acetyl-CoA. Decanoyl-CoA + Acetyl-CoA <=> CoA + 3-Oxododecanoyl-CoA (R04742, EC 2.3.1.16). Catalysed by acetyl-CoA acyltransferase 1: 131152395, 131155544.
13. Decanoyl-CoA <=> trans-Dec-2-enoyl-CoA. Decanoyl-CoA + FAD <=> trans-Dec-2-enoyl-CoA + FADH2 (R04754, EC 1.3.3.6). Catalysed by acyl-CoA oxidase: 131148471, 131159470, 131163762, 131168028, 131168218.
14. trans-Dec-2-enoyl-CoA <=> (S)-Hydroxydecanoyl-CoA. (S)-Hydroxydecanoyl-CoA <=> trans-Dec-2-enoyl-CoA + H2O (R04744, EC 4.2.1.17). Catalysed by enoyl-CoA hydratase: 131150562; enoyl-CoA hydratase/3-hydroxyacyl-CoA dehydrogenase: 131150774, 131158833.
15. (S)-Hydroxydecanoyl-CoA <=> 3-Oxodecanoyl-CoA. (S)-Hydroxydecanoyl-CoA + NAD+ <=> 3-Oxodecanoyl-CoA + NADH + H+ (R04743, EC 1.1.1.211, 1.1.1.35). Catalysed by enoyl-CoA hydratase/3-hydroxyacyl-CoA dehydrogenase: 131150774, 131158833.
16. 3-Oxodecanoyl-CoA <=> Octanoyl-CoA + Acetyl-CoA. Octanoyl-CoA + Acetyl-CoA <=> CoA + 3-Oxodecanoyl-CoA (R03778, EC 2.3.1.16). Catalysed by acetyl-CoA acyltransferase 1: 131152395, 131155544.
17. Octanoyl-CoA <=> trans-Oct-2-enoyl-CoA. Octanoyl-CoA + FAD <=> trans-Oct-2-enoyl-CoA + FADH2 (R03777, EC 1.3.3.6). Catalysed by acyl-CoA oxidase: 131148471, 131159470, 131163762, 131168028, 131168218.
18. trans-Oct-2-enoyl-CoA <=> (S)-3-Hydroxyoctanoyl-CoA. (S)-3-Hydroxyoctanoyl-CoA <=> trans-Oct-2-enoyl-CoA + H2O (R04746, EC 4.2.1.17). Catalysed by enoyl-CoA hydratase: 131150562; enoyl-CoA hydratase/3-hydroxyacyl-CoA dehydrogenase: 131150774, 131158833.
19. (S)-3-Hydroxyoctanoyl-CoA <=> 3-Oxooctanoyl-CoA. (S)-3-Hydroxyoctanoyl-CoA + NAD+ <=> 3-Oxooctanoyl-CoA + NADH + H+ (R04745, EC 1.1.1.211, 1.1.1.35). Catalysed by enoyl-CoA hydratase/3-hydroxyacyl-CoA dehydrogenase: 131150774, 131158833.
20. 3-Oxooctanoyl-CoA <=> Hexanoyl-CoA + Acetyl-CoA. Hexanoyl-CoA + Acetyl-CoA <=> CoA + 3-Oxooctanoyl-CoA (R04747, EC 2.3.1.16). Catalysed by acetyl-CoA acyltransferase 1: 131152395, 131155544.
21. Hexanoyl-CoA <=> trans-Hex-2-enoyl-CoA. Hexanoyl-CoA + FAD <=> trans-Hex-2-enoyl-CoA + FADH2 (R04751, EC 1.3.3.6). Catalysed by acyl-CoA oxidase: 131148471, 131159470, 131163762, 131168028, 131168218.
22. trans-Hex-2-enoyl-CoA <=> (S)-Hydroxyhexanoyl-CoA. (S)-Hydroxyhexanoyl-CoA <=> trans-Hex-2-enoyl-CoA + H2O (R04749, EC 4.2.1.17). Catalysed by enoyl-CoA hydratase: 131150562; enoyl-CoA hydratase/3-hydroxyacyl-CoA dehydrogenase: 131150774, 131158833.
23. (S)-Hydroxyhexanoyl-CoA <=> 3-Oxohexanoyl-CoA. (S)-Hydroxyhexanoyl-CoA + NAD+ <=> 3-Oxohexanoyl-CoA + NADH + H+ (R04748, EC 1.1.1.211, 1.1.1.35). Catalysed by enoyl-CoA hydratase/3-hydroxyacyl-CoA dehydrogenase: 131150774, 131158833.
24. 3-Oxohexanoyl-CoA <=> Butanoyl-CoA + Acetyl-CoA. Acetyl-CoA + Butanoyl-CoA <=> CoA + 3-Oxohexanoyl-CoA (R01177, EC 2.3.1.16, 2.3.1.9). Catalysed by acetyl-CoA C-acetyltransferase: 131148836, 131153153; acetyl-CoA acyltransferase 1: 131152395, 131155544.
25. Butanoyl-CoA <=> Crotonoyl-CoA. Butanoyl-CoA + FAD <=> FADH2 + Crotonoyl-CoA (R01175, EC 1.3.3.6). Catalysed by acyl-CoA oxidase: 131148471, 131159470, 131163762, 131168028, 131168218.
26. Crotonoyl-CoA <=> (S)-3-Hydroxybutanoyl-CoA. (S)-3-Hydroxybutanoyl-CoA <=> Crotonoyl-CoA + H2O (R03026, EC 4.2.1.17). Catalysed by enoyl-CoA hydratase: 131150562; enoyl-CoA hydratase/3-hydroxyacyl-CoA dehydrogenase: 131150774, 131158833.
27. (S)-3-Hydroxybutanoyl-CoA <=> Acetoacetyl-CoA. (S)-3-Hydroxybutanoyl-CoA + NAD+ <=> Acetoacetyl-CoA + NADH + H+ (R01975, EC 1.1.1.35). Catalysed by enoyl-CoA hydratase/3-hydroxyacyl-CoA dehydrogenase: 131150774, 131158833.
28. Acetoacetyl-CoA <=> Acetyl-CoA. 2 Acetyl-CoA <=> CoA + Acetoacetyl-CoA (R00238, EC 2.3.1.16, 2.3.1.9). Catalysed by acetyl-CoA C-acetyltransferase: 131148836, 131153153; acetyl-CoA acyltransferase 1: 131152395, 131155544.

## Reaction sequence 3 (genes listed for only part of it)
1. (S)-2,3-Epoxysqualene <=> Cycloartenol (R03200, EC 5.4.99.8). Catalysed by cycloartenol synthase: 131158256, 131165361, 131166245.
2. Cycloartenol <=> 24-Methylidenecycloartanol. Cycloartenol + S-Adenosyl-L-methionine <=> 24-Methylidenecycloartanol + S-Adenosyl-L-homocysteine (R07481, EC 2.1.1.41). Catalysed by sterol 24-C-methyltransferase: 131165006.
3. 24-Methylidenecycloartanol <=> 3beta-Hydroxy-4beta,14alpha-dimethyl-9beta,19-cyclo-5alpha-ergost-24(24(1))-en-4alpha-carboxylate. 24-Methylidenecycloartanol + 6 Ferrocytochrome b5 + 3 Oxygen + 6 H+ <=> 3beta-Hydroxy-4beta,14alpha-dimethyl-9beta,19-cyclo-5alpha-ergost-24(24(1))-en-4alpha-carboxylate + 6 Ferricytochrome b5 + 4 H2O (R12377, EC 1.14.18.10). Catalysed by plant 4,4-dimethylsterol C-4alpha-methyl-monooxygenase: 131163729.
4. 3beta-Hydroxy-4beta,14alpha-dimethyl-9beta,19-cyclo-5alpha-ergost-24(24(1))-en-4alpha-carboxylate <=> Cycloeucalenone. 3beta-Hydroxy-4beta,14alpha-dimethyl-9beta,19-cyclo-5alpha-ergost-24(24(1))-en-4alpha-carboxylate + NAD+ <=> Cycloeucalenone + NADH + CO2 + H+ (R12371, EC 1.1.1.418). Catalysed by plant 3beta-hydroxysteroid-4alpha-carboxylate 3-dehydrogenase: 131150798, 131150961.
5. Cycloeucalenone <=> Cycloeucalenol. Reaction R12399. No gene is listed for this step.
6. Cycloeucalenol <=> Obtusifoliol (R03775, EC 5.5.1.9). Catalysed by cycloeucalenol cycloisomerase: 131159640.
7. Obtusifoliol <=> 4alpha-Methyl-5alpha-ergosta-8,14,24(28)-trien-3beta-ol. Obtusifoliol + 3 [Reduced NADPH---hemoprotein reductase] + 3 Oxygen <=> 4alpha-Methyl-5alpha-ergosta-8,14,24(28)-trien-3beta-ol + Formate + 3 [Oxidized NADPH---hemoprotein reductase] + 4 H2O (R05731, EC 1.14.14.154). Catalysed by sterol 14alpha-demethylase: 131145159.
8. 4alpha-Methyl-5alpha-ergosta-8,14,24(28)-trien-3beta-ol <=> 4alpha-Methylfecosterol. 4alpha-Methyl-5alpha-ergosta-8,14,24(28)-trien-3beta-ol + NADPH + H+ <=> 4alpha-Methylfecosterol + NADP+ (R07483, EC 1.3.1.70). Catalysed by Delta14-sterol reductase: 131168441.
9. 4alpha-Methylfecosterol <=> 24-Methylenelophenol (R07484, EC 5.3.3.5). Catalysed by cholestenol Delta-isomerase: 131156340.
10. 24-Methylenelophenol <=> 24-Ethylidenelophenol. S-Adenosyl-L-methionine + 24-Methylenelophenol <=> S-Adenosyl-L-homocysteine + 24-Ethylidenelophenol (R05776, EC 2.1.1.143). Catalysed by 24-methylenesterol C-methyltransferase: 131162136.
11. 24-Ethylidenelophenol <=> 4alpha-Carboxy-stigmasta-7,24(24(1))-dien-3beta-ol. 24-Ethylidenelophenol + 6 Ferrocytochrome b5 + 3 Oxygen + 6 H+ <=> 4alpha-Carboxy-stigmasta-7,24(24(1))-dien-3beta-ol + 6 Ferricytochrome b5 + 4 H2O (R12379, EC 1.14.18.11). Catalysed by plant 4alpha-monomethylsterol monooxygenase: 131147618.
12. 4alpha-Carboxy-stigmasta-7,24(24(1))-dien-3beta-ol <=> Avenastenone. 4alpha-Carboxy-stigmasta-7,24(24(1))-dien-3beta-ol + NAD+ <=> Avenastenone + NADH + CO2 + H+ (R12376, EC 1.1.1.418). Catalysed by plant 3beta-hydroxysteroid-4alpha-carboxylate 3-dehydrogenase: 131150798, 131150961.
13. Avenastenone <=> Delta7-Avenasterol. Reaction R12401. No gene is listed for this step.
14. Delta7-Avenasterol <=> 5-Dehydroavenasterol. Delta7-Avenasterol + 2 Ferrocytochrome b5 + Oxygen + 2 H+ <=> 5-Dehydroavenasterol + 2 Ferricytochrome b5 + 2 H2O (R07486, EC 1.14.19.20). Catalysed by Delta7-sterol 5-desaturase: 131144954.
15. 5-Dehydroavenasterol <=> Isofucosterol (R07487, EC 1.3.1.21). Catalysed by 7-dehydrocholesterol reductase: 131158063.
16. Isofucosterol <=> beta-Sitosterol. Isofucosterol + NADPH + H+ <=> beta-Sitosterol + NADP+ (R07488, EC 1.3.1.-). Catalysed by Delta24-sterol reductase: 131154459.
17. From the product of step 9: 24-Methylenelophenol <=> 3beta-Hydroxyergosta-7,24(24(1))-dien-4alpha-carboxylate. 24-Methylenelophenol + 6 Ferrocytochrome b5 + 3 Oxygen + 6 H+ <=> 3beta-Hydroxyergosta-7,24(24(1))-dien-4alpha-carboxylate + 6 Ferricytochrome b5 + 4 H2O (R12378, EC 1.14.18.11). Catalysed by plant 4alpha-monomethylsterol monooxygenase: 131147618.
18. 3beta-Hydroxyergosta-7,24(24(1))-dien-4alpha-carboxylate <=> Episterone. 3beta-Hydroxyergosta-7,24(24(1))-dien-4alpha-carboxylate + NAD+ <=> Episterone + NADH + CO2 + H+ (R12375, EC 1.1.1.418). Catalysed by plant 3beta-hydroxysteroid-4alpha-carboxylate 3-dehydrogenase: 131150798, 131150961.
19. Episterone <=> Episterol. Reaction R12400. No gene is listed for this step.
20. Episterol <=> 5-Dehydroepisterol. Episterol + 2 Ferrocytochrome b5 + Oxygen + 2 H+ <=> 5-Dehydroepisterol + 2 Ferricytochrome b5 + 2 H2O (R07491, EC 1.14.19.20). Catalysed by Delta7-sterol 5-desaturase: 131144954.
21. 5-Dehydroepisterol <=> 24-Methylenecholesterol (R07492, EC 1.3.1.21). Catalysed by 7-dehydrocholesterol reductase: 131158063.
22. 24-Methylenecholesterol <=> Campesterol. 24-Methylenecholesterol + NADPH + H+ <=> Campesterol + NADP+ (R07493, EC 1.3.1.-). Catalysed by Delta24-sterol reductase: 131154459.

## Reaction sequence 4 (genes listed for only part of it)
1. (9Z,12Z,15Z)-Octadecatrienoic acid <=> 13(S)-HPOT. (9Z,12Z,15Z)-Octadecatrienoic acid + Oxygen <=> 13(S)-HPOT (R07869, EC 1.13.11.12). Catalysed by lipoxygenase: 131144715, 131147910, 131155564, 131164964.
2. 13(S)-HPOT <=> (9Z,15Z)-(13S)-12,13-Epoxyoctadeca-9,11,15-trienoic acid. 13(S)-HPOT <=> (9Z,15Z)-(13S)-12,13-Epoxyoctadeca-9,11,15-trienoic acid + H2O (R07863, EC 4.2.1.92). Catalysed by hydroperoxide dehydratase: 131162908.
3. (9Z,15Z)-(13S)-12,13-Epoxyoctadeca-9,11,15-trienoic acid <=> (9S,13S,15Z)-12-Oxophyto-10,15-dienoate (R03402, EC 5.3.99.6). Catalysed by allene oxide cyclase: 131166343.
4. (9S,13S,15Z)-12-Oxophyto-10,15-dienoate <=> (9S,13S,15Z)-12-Oxo-10,11-dihydrophyto-15-enoate. (9S,13S,15Z)-12-Oxo-10,11-dihydrophyto-15-enoate + NADP+ <=> (9S,13S,15Z)-12-Oxophyto-10,15-dienoate + NADPH + H+ (R03401, EC 1.3.1.42). Catalysed by 12-oxophytodienoic acid reductase: 131145678, 131146569, 131146570, 131146571, 131146573, 131157288, 131162216, 131163449, 131164201.
5. (9S,13S,15Z)-12-Oxo-10,11-dihydrophyto-15-enoate <=> OPC8-CoA. ATP + (9S,13S,15Z)-12-Oxo-10,11-dihydrophyto-15-enoate + CoA <=> AMP + Diphosphate + OPC8-CoA (R07887, EC 6.2.1.-). Catalysed by OPC-8:0 CoA ligase 1: 131162173.
6. OPC8-CoA <=> trans-2-Enoyl-OPC8-CoA. OPC8-CoA + FAD <=> trans-2-Enoyl-OPC8-CoA + FADH2 (R07888, EC 1.3.3.6). Catalysed by acyl-CoA oxidase: 131148471, 131159470, 131163762, 131168028, 131168218.
7. trans-2-Enoyl-OPC8-CoA => 3-Oxo-OPC8-CoA. 3-Hydroxy-OPC8-CoA <=> trans-2-Enoyl-OPC8-CoA + H2O (R07889, EC 4.2.1.17). Catalysed by enoyl-CoA hydratase/3-hydroxyacyl-CoA dehydrogenase: 131150774, 131158833. Alternatively: 3-Hydroxy-OPC8-CoA + NAD+ <=> 3-Oxo-OPC8-CoA + NADH + H+ (R07890, EC 1.1.1.211, 1.1.1.35). Catalysed by enoyl-CoA hydratase/3-hydroxyacyl-CoA dehydrogenase: 131150774, 131158833.
8. 3-Oxo-OPC8-CoA <=> OPC6-CoA. OPC6-CoA + Acetyl-CoA <=> CoA + 3-Oxo-OPC8-CoA (R07891, EC 2.3.1.16). Catalysed by acetyl-CoA acyltransferase 1: 131152395, 131155544.
9. OPC6-CoA <=> trans-2-Enoyl-OPC6-CoA. OPC6-CoA + FAD <=> trans-2-Enoyl-OPC6-CoA + FADH2 (R07892, EC 1.3.3.6). Catalysed by acyl-CoA oxidase: 131148471, 131159470, 131163762, 131168028, 131168218.
10. trans-2-Enoyl-OPC6-CoA => 3-Oxo-OPC6-CoA. 3-Hydroxy-OPC6-CoA <=> trans-2-Enoyl-OPC6-CoA + H2O (R07893, EC 4.2.1.17). Catalysed by enoyl-CoA hydratase/3-hydroxyacyl-CoA dehydrogenase: 131150774, 131158833. Alternatively: 3-Hydroxy-OPC6-CoA + NAD+ <=> 3-Oxo-OPC6-CoA + NADH + H+ (R07894, EC 1.1.1.211, 1.1.1.35). Catalysed by enoyl-CoA hydratase/3-hydroxyacyl-CoA dehydrogenase: 131150774, 131158833.
11. 3-Oxo-OPC6-CoA <=> OPC4-CoA. OPC4-CoA + Acetyl-CoA <=> CoA + 3-Oxo-OPC6-CoA (R07895, EC 2.3.1.16). Catalysed by acetyl-CoA acyltransferase 1: 131152395, 131155544.
12. OPC4-CoA <=> trans-2-Enoyl-OPC4-CoA. OPC4-CoA + FAD <=> trans-2-Enoyl-OPC4-CoA + FADH2 (R07896, EC 1.3.3.6). Catalysed by acyl-CoA oxidase: 131148471, 131159470, 131163762, 131168028, 131168218.
13. trans-2-Enoyl-OPC4-CoA => 3-Oxo-OPC4-CoA. 3-Hydroxy-OPC4-CoA <=> trans-2-Enoyl-OPC4-CoA + H2O (R07897, EC 4.2.1.17). Catalysed by enoyl-CoA hydratase/3-hydroxyacyl-CoA dehydrogenase: 131150774, 131158833. Alternatively: 3-Hydroxy-OPC4-CoA + NAD+ <=> 3-Oxo-OPC4-CoA + NADH + H+ (R07898, EC 1.1.1.211, 1.1.1.35). Catalysed by enoyl-CoA hydratase/3-hydroxyacyl-CoA dehydrogenase: 131150774, 131158833.
14. 3-Oxo-OPC4-CoA <=> (+)-7-Isojasmonic acid CoA. (+)-7-Isojasmonic acid CoA + Acetyl-CoA <=> CoA + 3-Oxo-OPC4-CoA (R07899, EC 2.3.1.16). Catalysed by acetyl-CoA acyltransferase 1: 131152395, 131155544.
15. (+)-7-Isojasmonic acid CoA <=> (+)-7-Isojasmonic acid. Reaction R07902. No gene is listed for this step.

## Reaction sequence 5
1. Dolichyl phosphate <=> N-Acetyl-D-glucosaminyldiphosphodolichol. UDP-N-acetyl-alpha-D-glucosamine + Dolichyl phosphate <=> UMP + N-Acetyl-D-glucosaminyldiphosphodolichol (R05969, EC 2.7.8.15). Catalysed by UDP-N-acetylglucosamine--dolichyl-phosphate N-acetylglucosaminephosphotransferase: 131167799.
2. N-Acetyl-D-glucosaminyldiphosphodolichol <=> N,N'-Chitobiosyldiphosphodolichol. UDP-N-acetyl-D-glucosamine + N-Acetyl-D-glucosaminyldiphosphodolichol <=> UDP + N,N'-Chitobiosyldiphosphodolichol (R05970, EC 2.4.1.141). Catalysed by beta-1,4-N-acetylglucosaminyltransferase: 131150496; beta-1,4-N-acetylglucosaminyltransferase: 131153160.
3. N,N'-Chitobiosyldiphosphodolichol <=> (GlcNAc)2 (Man)1 (PP-Dol)1. GDP-D-mannose + N,N'-Chitobiosyldiphosphodolichol <=> GDP + G00003 (R05972, EC 2.4.1.142). Catalysed by beta-1,4-mannosyltransferase: 131166100.
4. (GlcNAc)2 (Man)1 (PP-Dol)1 <=> (GlcNAc)2 (Man)2 (PP-Dol)1. GDP-D-mannose + G00003 <=> GDP + G00004 (R05973, EC 2.4.1.132). Catalysed by alpha-1,3/alpha-1,6-mannosyltransferase: 131151262, 131157230.
5. (GlcNAc)2 (Man)2 (PP-Dol)1 <=> (GlcNAc)2 (Man)3 (PP-Dol)1. GDP-D-mannose + G00004 <=> GDP + G00005 (R06238, EC 2.4.1.257). Catalysed by alpha-1,3/alpha-1,6-mannosyltransferase: 131151262, 131157230.
6. (GlcNAc)2 (Man)3 (PP-Dol)1 <=> (GlcNAc)2 (Man)4 (PP-Dol)1. G00005 + GDP-D-mannose <=> G10526 + GDP (R06127, EC 2.4.1.131). Catalysed by alpha-1,2-mannosyltransferase: 131165678.
7. (GlcNAc)2 (Man)4 (PP-Dol)1 <=> (GlcNAc)2 (Man)5 (PP-Dol)1. G10526 + GDP-D-mannose <=> G00006 + GDP (R06128, EC 2.4.1.131). Catalysed by alpha-1,2-mannosyltransferase: 131165678.
8. (GlcNAc)2 (Man)5 (PP-Dol)1 <=> (GlcNAc)2 (Man)6 (PP-Dol)1. Dolichyl phosphate D-mannose + G00006 <=> Dolichyl phosphate + G10595 (R06258, EC 2.4.1.258). Catalysed by alpha-1,3-mannosyltransferase: 131156152.
9. (GlcNAc)2 (Man)6 (PP-Dol)1 <=> (GlcNAc)2 (Man)7 (PP-Dol)1. Dolichyl phosphate D-mannose + G10595 <=> Dolichyl phosphate + G10596 (R06259, EC 2.4.1.259). Catalysed by alpha-1,2-mannosyltransferase: 131146543.
10. (GlcNAc)2 (Man)7 (PP-Dol)1 <=> (GlcNAc)2 (Man)8 (PP-Dol)1. Dolichyl phosphate D-mannose + G10596 <=> Dolichyl phosphate + G10597 (R06260, EC 2.4.1.260). Catalysed by alpha-1,6-mannosyltransferase: 131165720.
11. (GlcNAc)2 (Man)8 (PP-Dol)1 <=> (GlcNAc)2 (Man)9 (PP-Dol)1. Dolichyl phosphate D-mannose + G10597 <=> Dolichyl phosphate + G00007 (R06261, EC 2.4.1.261). Catalysed by alpha-1,2-mannosyltransferase: 131146543.
12. From the substrate of step 1: Dolichyl phosphate <=> Dolichyl beta-D-glucosyl phosphate. UDP-glucose + Dolichyl phosphate <=> UDP + Dolichyl beta-D-glucosyl phosphate (R01005, EC 2.4.1.117). Catalysed by dolichyl-phosphate beta-glucosyltransferase: 131165746.

The pathway described above: Metabolic pathways - Malania oleifera
KEGG pathway mof01100
Class: Pathway map
